Lysine metabolism in an organism or community that the file does not name
Subsystem of SRR9274813.asm1 (Gibbons-Lab/2021_microbiome_course_data), a genome-scale metabolic model of an organism or community that the file does not name. It holds 5 reactions and 3 genes.
The model file names no subsystems; reactions are grouped by the subsystem or pathway that their identifiers have in BiGG, VMH, KEGG or MetaCyc, so a group may be only a fragment of its pathway.

1. L-aminoadipate-semialdehyde dehydrogenase (NADH) (AASAD3), EC 1.2.1.31
   L 2 Aminoadipate 6 semialdehyde + H2O + NAD+ => L 2 Aminoadipate + 2 H+ + NADH  (cytosol)

2. 2 aminoadipate transaminase (AATA), EC 2.6.1.39
   2 Oxoadipate + L-Glutamate <=> L 2 Aminoadipate + 2-Oxoglutarate  (cytosol)
   Genes: k141_14_55 or k141_36_24

3. Glutaryl-CoA synthetase (GLCOAS), EC 6.2.1.6
   ATP + CoA + Glutarate => ADP + Glutaryl-CoA mitochondria + Phosphate  (cytosol)
   Genes: k141_21_3

4. Glutaryl CoAdihydrolipoamide S succinyltransferase (GLCOASYNT), EC 2.3.1.61
   S-Glutaryldihydrolipoamide + CoA <=> Dihydrolipoamide + Glutaryl-CoA mitochondria  (cytosol)

5. 2 Oxoadipatelipoamde 2 oxidoreductase decarboxylating and acceptor succinylating (OXOADLR), EC 1.2.4.2
   2 Oxoadipate + H+ + Lipoamide => S-Glutaryldihydrolipoamide + CO2  (cytosol)